iUMNK88_1353 (pascalaldo/bigg_models_data): Transport, Outer Membrane
Organism: an organism or community that the file does not name
47 reactions and 24 genes.
The model file names no subsystems; reactions are grouped by the subsystem or pathway that their identifiers have in BiGG, VMH, KEGG or MetaCyc, so a group may be only a fragment of its pathway.

1. 1,4-alpha-D-glucan transport via diffusion (extracellular to periplasm) irreversible, EC 2.4.1.161
   1,4-alpha-D-glucan [extracellular space] => 1,4-alpha-D-glucan [periplasm]
   Genes: UMNK88_4890

2. N-acetylneuraminate transport via diffusion (extracellular to periplasm)
   N-Acetylneuraminate [extracellular space] <=> N-Acetylneuraminate [periplasm]
   Genes: UMNK88_1082 or UMNK88_2764

3. adenosine transport via diffusion (extracellular to periplasm)
   Adenosine [extracellular space] <=> Adenosine [periplasm]
   Genes: UMNK88_461

4. aerobactin secretion (to extracellular)
   aerobactin minus Fe3 [periplasm] + H+ [periplasm] => aerobactin minus Fe3 [extracellular space] + H+ [cytosol]

5. aerobactin transport via ton system (extracellular)
   Aerobactin [extracellular space] + H+ [periplasm] => Aerobactin [periplasm] + H+ [cytosol]

6. Chloramphenicol transport via TolC system
   Chloramphenicol [periplasm] + H+ [periplasm] => Chloramphenicol [extracellular space] + H+ [cytosol]
   Genes: UMNK88_516 and UMNK88_3064 and UMNK88_3788

7. Coprogen transport via ton system (extracellular)
   coprogen [extracellular space] + H+ [periplasm] => coprogen [periplasm] + H+ [cytosol]
   Genes: UMNK88_1372 and (UMNK88_1582 and UMNK88_3760 and UMNK88_3761)

8. copper transport out via proton antiport
   Cu+ [cytosol] + H+ [extracellular space] => Cu+ [extracellular space] + H+ [cytosol]
   Genes: UMNK88_601 and UMNK88_602 and UMNK88_603 and UMNK88_604

9. deoxyadenosine transport via diffusion (extracellular to periplasm)
   Deoxyadenosine [extracellular space] <=> Deoxyadenosine [periplasm]
   Genes: UMNK88_461

10. deoxycytidine transport via diffusion (extracellular to periplasm)
   Deoxycytidine [extracellular space] <=> Deoxycytidine [periplasm]
   Genes: UMNK88_461

11. Fatty acid (dodecanoate) transport via facilitated irreversible diffusion (extracellular to periplasm)
   Dodecanoate (n-C12:0) [extracellular space] => Dodecanoate (n-C12:0) [periplasm]
   Genes: UMNK88_2896

12. Doxorubicin transport via TolC system
   doxorubicin [periplasm] + H+ [periplasm] => doxorubicin [extracellular space] + H+ [cytosol]
   Genes: UMNK88_516 and UMNK88_3064 and UMNK88_3788

13. deoxyuridine transport via diffusion (extracellular to periplasm)
   Deoxyuridine [extracellular space] <=> Deoxyuridine [periplasm]
   Genes: UMNK88_461

14. ferric-dicitrate transport via ton system (extracellular)
   Fe(III)dicitrate [extracellular space] + H+ [periplasm] => Fe(III)dicitrate [periplasm] + H+ [cytosol]
   Genes: UMNK88_5230 and (UMNK88_1582 and UMNK88_3760 and UMNK88_3761)

15. ferric 2,3-dihydroxybenzoylserine transport via ton system (extracellular)
   ferric 2,3-dihydroxybenzoylserine [extracellular space] + H+ [periplasm] => ferric 2,3-dihydroxybenzoylserine [periplasm] + H+ [cytosol]
   Genes: (UMNK88_845 and (UMNK88_1582 and UMNK88_3760 and UMNK88_3761)) or (UMNK88_2700 and (UMNK88_1582 and UMNK88_3760 and UMNK88_3761))

16. Fe(III)hydroxamine transport via ton system (extracellular)
   Fe(III)hydroxamate [extracellular space] + H+ [periplasm] => Fe(III)hydroxamate [periplasm] + H+ [cytosol]
   Genes: UMNK88_154 and (UMNK88_1582 and UMNK88_3760 and UMNK88_3761)

17. ferrichrome transport via ton system (extracellular)
   Ferrichrome [extracellular space] + H+ [periplasm] => Ferrichrome [periplasm] + H+ [cytosol]
   Genes: UMNK88_154 and (UMNK88_1582 and UMNK88_3760 and UMNK88_3761)

18. Fe-enterobactin transport via ton system (extracellular)
   Fe-enterobactin [extracellular space] + H+ [periplasm] => Fe-enterobactin [periplasm] + H+ [cytosol]
   Genes: UMNK88_614 and (UMNK88_1582 and UMNK88_3760 and UMNK88_3761)

19. ferroxamine transport via ton system (extracellular)
   ferroxamine [extracellular space] + H+ [periplasm] => ferroxamine [periplasm] + H+ [cytosol]
   Genes: UMNK88_154 and (UMNK88_1582 and UMNK88_3760 and UMNK88_3761)

20. Fusidic acid transport via TolC system
   fusidic acid [periplasm] + H+ [periplasm] => fusidic acid [extracellular space] + H+ [cytosol]
   Genes: UMNK88_516 and UMNK88_3064 and UMNK88_3788

21. Guanine transport via diffusion (extracellular to periplasm)
   Guanine [extracellular space] <=> Guanine [periplasm]
   Genes: UMNK88_461

22. Hexadecanoate transport via facilitated irreversible diffusion (extracellular to periplasm)
   Hexadecanoate (n-C16:0) [extracellular space] => Hexadecanoate (n-C16:0) [periplasm]
   Genes: UMNK88_2896

23. Hexadecenoate transport via facilitated irreversible diffusion (extracellular to periplasm)
   Hexadecenoate (n-C16:1) [extracellular space] => Hexadecenoate (n-C16:1) [periplasm]
   Genes: UMNK88_2896

24. inosine transport via diffusion (extracellular to periplasm)
   Inosine [extracellular space] <=> Inosine [periplasm]
   Genes: UMNK88_461

25. maltohexaose transport via diffusion (extracellular to periplasm) irreversible
   Maltohexaose [extracellular space] => Maltohexaose [periplasm]
   Genes: UMNK88_4890

26. maltopentaoseMaltotriose transport via diffusion (extracellular to periplasm) irreversible
   Maltopentaose [extracellular space] => Maltopentaose [periplasm]
   Genes: UMNK88_4890

27. Maltotriose transport via diffusion (extracellular to periplasm) irreversible
   Maltotriose [extracellular space] => Maltotriose [periplasm]
   Genes: UMNK88_4890

28. maltotetraoseMaltotriose transport via diffusion (extracellular to periplasm) irreversible
   Maltotetraose [extracellular space] => Maltotetraose [periplasm]
   Genes: UMNK88_4890

29. maltoseMaltotriose transport via diffusion (extracellular to periplasm) irreversible
   Maltose [extracellular space] => Maltose [periplasm]
   Genes: UMNK88_4890

30. Minocycline transport via TolC system
   H+ [periplasm] + minocycline [periplasm] => H+ [cytosol] + minocycline [extracellular space]
   Genes: UMNK88_516 and UMNK88_3064 and UMNK88_3788

31. myo-inositol phosphate transport via diffusion (extracellular to periplasm)
   myo-Inositol hexakisphosphate [extracellular space] => myo-Inositol hexakisphosphate [periplasm]

32. Octadecanoate transport via facilitated irreversible diffusion (extracellular to periplasm)
   octadecanoate (n-C18:0) [extracellular space] => octadecanoate (n-C18:0) [periplasm]
   Genes: UMNK88_2896

33. Octadecenoate (n-C18:1) transport via facilitated irreversible diffusion (extracellular to periplasm)
   octadecenoate (n-C18:1) [extracellular space] => octadecenoate (n-C18:1) [periplasm]
   Genes: UMNK88_2896

34. protoheme transport irreversible out via diffusion (periplasm to extracellular)
   Protoheme [periplasm] => Protoheme [extracellular space]

35. Tetradecanoate transport via facilitated irreversible diffusion (extracellular to periplasm)
   tetradecanoate (n-C14:0) [extracellular space] => tetradecanoate (n-C14:0) [periplasm]
   Genes: UMNK88_2896

36. Tetradecenoate transport via facilitated irreversible diffusion (extracellular to periplasm)
   tetradecenoate (n-C14:1) [extracellular space] => tetradecenoate (n-C14:1) [periplasm]
   Genes: UMNK88_2896

37. Tetracycline transport via TolC system
   H+ [periplasm] + tetracycline [periplasm] => H+ [cytosol] + tetracycline [extracellular space]
   Genes: UMNK88_516 and UMNK88_3064 and UMNK88_3788

38. uridine transport via diffusion (extracellular to periplasm)
   Uridine [extracellular space] <=> Uridine [periplasm]
   Genes: UMNK88_461

39. Salmochelin S4 Fe III transport via ton system extracellular
   H+ [periplasm] + Salmochelin-S4-Fe-III [extracellular space] => H+ [cytosol] + Salmochelin-S4-Fe-III [periplasm]
   Genes: (UMNK88_614 or UMNK88_2700) and (UMNK88_1582 and UMNK88_3760 and UMNK88_3761)

40. Adenosylcobalimin transport via ton system (extermal)
   Adenosylcobalamin [extracellular space] + H+ [periplasm] => Adenosylcobalamin [periplasm] + H+ [cytosol]
   Genes: UMNK88_4804 and UMNK88_3761 and UMNK88_1582 and UMNK88_3760

41. Cob(1)alamin transport via ton system (extermal)
   Cob(I)alamin [extracellular space] + H+ [periplasm] => Cob(I)alamin [periplasm] + H+ [cytosol]
   Genes: UMNK88_4804 and UMNK88_3761 and UMNK88_1582 and UMNK88_3760

42. Cobinamide transport via ton system (extermal)
   Cobinamide [extracellular space] + H+ [periplasm] => Cobinamide [periplasm] + H+ [cytosol]
   Genes: UMNK88_4804 and UMNK88_3761 and UMNK88_1582 and UMNK88_3760

43. 4-hydroxyphenylacetate transport via diffusion (extracellular to periplasm)
   4-Hydroxyphenylacetate [extracellular space] <=> 4-Hydroxyphenylacetate [periplasm]
   Genes: UMNK88_275 or UMNK88_1082 or UMNK88_1782 or UMNK88_2764

44. Novobiocin transport via diffusion (extracellular to periplasm)
   novobiocin [extracellular space] <=> novobiocin [periplasm]
   Genes: none (spontaneous)

45. Novobiocin transport via TolC system
   H+ [periplasm] + novobiocin [periplasm] => H+ [cytosol] + novobiocin [extracellular space]
   Genes: UMNK88_516 and UMNK88_3064 and UMNK88_3788

46. Rifampin transport via diffusion (extracellular to periplasm)
   rifampin [extracellular space] <=> rifampin [periplasm]
   Genes: none (spontaneous)

47. Rifampin transport via TolC system
   H+ [periplasm] + rifampin [periplasm] => H+ [cytosol] + rifampin [extracellular space]
   Genes: UMNK88_516 and UMNK88_3064 and UMNK88_3788